Cardiolipin Biosynthesis CL(a-13:0/a-15:0/i-22:0/i-21:0) (SMP0044268, PW045172)

Organism: Homo sapiens
Category: Disease

Description
Cardiolipin (CL) is an important component of the inner mitochondrial membrane where it constitutes about 20% of the total lipid composition. It is essential for the optimal function of numerous enzymes that are involved in mitochondrial energy metabolism. (Wikipedia) Cardiolipin biosynthesis occurs mainly in the mitochondria, but there also exists an alternative synthesis route for CDP-diacylglycerol that takes place in the endoplasmic reticulum. This second route may supplement this pathway. All membrane-localized enzymes are coloured dark green in the image. First, dihydroxyacetone phosphate (or glycerone phosphate) from glycolysis is used by the cytosolic enzyme glycerol-3-phosphate dehydrogenase [NAD(+)] to synthesize sn-glycerol 3-phosphate. Second, the mitochondrial outer membrane enzyme glycerol-3-phosphate acyltransferase esterifies an acyl-group to the sn-1 position of sn-glycerol 3-phosphate to form 1-acyl-sn-glycerol 3-phosphate (lysophosphatidic acid or LPA). Third, the enzyme 1-acyl-sn-glycerol-3-phosphate acyltransferase converts LPA into phosphatidic acid (PA or 1,2-diacyl-sn-glycerol 3-phosphate) by esterifying an acyl-group to the sn-2 position of the glycerol backbone. PA is then transferred to the inner mitochondrial membrane to continue cardiolipin synthesis. Fourth, magnesium-dependent phosphatidate cytidylyltransferase catalyzes the conversion of PA into CDP-diacylglycerol. Fifth, CDP-diacylglycerol--glycerol-3-phosphate 3-phosphatidyltransferase synthesizes phosphatidylglycerophosphate (PGP). Sixth, phosphatidylglycerophosphatase and protein-tyrosine phosphatase dephosphorylates PGP to form phosphatidylglycerol (PG). Last, cardiolipin synthase catalyzes the synthesis of cardiolipin by transferring a phosphatidyl group from a second CDP-diacylglycerol to PG. It requires a divalent metal cation cofactor. Newly synthesized cardiolipins undergo remodeling, a process carried out by the enzyme tafazzin. A mutated tafazzin gene disrupts this post-synthetic remodeling and causes Barth syndrome (BTHS), an X-linked human disease (PMID: 16973164). BTHS patients seem to lack acyl specificity and consequently, many potential cardiolipin species can exist (PMID: 16226238).

Proteins
Phosphatidate cytidylyltransferase 2 (CDS2, O95674); Cardiolipin synthase (CRLS1, Q9UJA2); CDP-diacylglycerol--glycerol-3-phosphate 3-phosphatidyltransferase, mitochondrial (PGS1, Q32NB8); Glycerol-3-phosphate acyltransferase 1, mitochondrial (GPAM, Q9HCL2); Glycerol-3-phosphate dehydrogenase [NAD(+)], cytoplasmic (GPD1, P21695); Phosphatidylglycerophosphatase and protein-tyrosine phosphatase 1 (PTPMT1, Q8WUK0); 1-acyl-sn-glycerol-3-phosphate acyltransferase epsilon (AGPAT5, Q9NUQ2)

Metabolites
Anteisopentadecanoyl-CoA; Anteisotridecanoyl-CoA; CDP-DG(a-13:0/a-15:0); CDP-DG(i-22:0/i-21:0); CL(a-13:0/a-15:0/i-22:0/i-21:0); Coenzyme A; Cytidine monophosphate; Cytidine triphosphate; Dihydroxyacetone phosphate; Glycerol 3-phosphate; Hydrogen Ion; LPA(a-13:0/0:0); NAD; NADH; PA(a-13:0/a-15:0); PG(a-13:0/a-15:0); PGP(a-13:0/a-15:0); Phosphate; Pyrophosphate; Water

Reactions and transport
1. NADH + Dihydroxyacetone phosphate + Hydrogen Ion => NAD + Glycerol 3-phosphate; catalysed by Glycerol-3-phosphate dehydrogenase [NAD(+)], cytoplasmic (GPD1)
2. Anteisotridecanoyl-CoA + Glycerol 3-phosphate => Coenzyme A + LPA(a-13:0/0:0); catalysed by Glycerol-3-phosphate acyltransferase 1, mitochondrial (GPAM)
3. Anteisopentadecanoyl-CoA + LPA(a-13:0/0:0) => Coenzyme A + PA(a-13:0/a-15:0); catalysed by 1-acyl-sn-glycerol-3-phosphate acyltransferase epsilon (AGPAT5)
4. Cytidine triphosphate + PA(a-13:0/a-15:0) => CDP-DG(a-13:0/a-15:0) + Pyrophosphate; catalysed by Phosphatidate cytidylyltransferase 2 (CDS2); EC 2.7.7.41
5. CDP-DG(a-13:0/a-15:0) + Glycerol 3-phosphate => Cytidine monophosphate + PGP(a-13:0/a-15:0); catalysed by CDP-diacylglycerol--glycerol-3-phosphate 3-phosphatidyltransferase, mitochondrial (PGS1); EC 2.7.8.5
6. Water + PGP(a-13:0/a-15:0) => PG(a-13:0/a-15:0) + Phosphate; catalysed by Phosphatidylglycerophosphatase and protein-tyrosine phosphatase 1 (PTPMT1)
7. PG(a-13:0/a-15:0) + CDP-DG(i-22:0/i-21:0) => Cytidine monophosphate + CL(a-13:0/a-15:0/i-22:0/i-21:0); catalysed by Cardiolipin synthase (CRLS1)

Linked pathways
Glycolysis via Dihydroxyacetone phosphate

References
PMID 16678169, PMID 21173190, PMID 22409430, PMID 18238778, PMID 16460752, PMID 24549054, PMID 7772607, PMID 14702039, PMID 17974005